Cardiolipin Biosynthesis CL(22:5(7Z,10Z,13Z,16Z,19Z)/18:0/18:0/18:4(6Z,9Z,12Z,15Z)) (SMP0239094)

Organism: Homo sapiens
Category: Metabolite Pathway / Metabolic

Summary:
Cardiolipin (CL) is an important component of the inner mitochondrial membrane where it constitutes about 20% of the total lipid composition. It is essential for the optimal function of numerous enzymes that are involved in mitochondrial energy metabolism (Wikipedia). Cardiolipin biosynthesis occurs mainly in the mitochondria, but there also exists an alternative synthesis route for CDP-diacylglycerol that takes place in the endoplasmic reticulum. This second route may supplement this pathway. All membrane-localized enzymes are coloured dark green in the image. First, dihydroxyacetone phosphate (or glycerone phosphate) from glycolysis is used by the cytosolic enzyme glycerol-3-phosphate dehydrogenase [NAD(+)] to synthesize sn-glycerol 3-phosphate. Second, the mitochondrial outer membrane enzyme glycerol-3-phosphate acyltransferase esterifies an acyl-group to the sn-1 position of sn-glycerol 3-phosphate to form 1-acyl-sn-glycerol 3-phosphate (lysophosphatidic acid or LPA). Third, the enzyme 1-acyl-sn-glycerol-3-phosphate acyltransferase converts LPA into phosphatidic acid (PA or 1,2-diacyl-sn-glycerol 3-phosphate) by esterifying an acyl-group to the sn-2 position of the glycerol backbone. PA is then transferred to the inner mitochondrial membrane to continue cardiolipin synthesis. Fourth, magnesium-dependent phosphatidate cytidylyltransferase catalyzes the conversion of PA into CDP-diacylglycerol. Fifth, CDP-diacylglycerol--glycerol-3-phosphate 3-phosphatidyltransferase synthesizes phosphatidylglycerophosphate (PGP). Sixth, phosphatidylglycerophosphatase and protein-tyrosine phosphatase dephosphorylates PGP to form phosphatidylglycerol (PG). Last, cardiolipin synthase catalyzes the synthesis of cardiolipin by transferring a phosphatidyl group from a second CDP-diacylglycerol to PG. It requires a divalent metal cation cofactor.

Reactions among these elements:
1. Dihydroxyacetone phosphate + NADH => Glycerol 3-phosphate + NAD; catalysed by Glycerol-3-phosphate dehydrogenase [NAD(+)], cytoplasmic (GPD1)
2. Clupanodonoyl-CoA + Glycerol 3-phosphate => Coenzyme A + LysoPA(22:5(7Z,10Z,13Z,16Z,19Z)/0:0); catalysed by Glycerol-3-phosphate acyltransferase (GPAM)
3. LysoPA(22:5(7Z,10Z,13Z,16Z,19Z)/0:0) + Stearoyl-CoA => PA(22:5(7Z,10Z,13Z,16Z,19Z)/18:0) + Coenzyme A; catalysed by 1-Acyl-sn-glycerol-3-phosphate acyltransferase epsilon (AGPAT5)
4. Cytidine triphosphate + PA(22:5(7Z,10Z,13Z,16Z,19Z)/18:0) => Pyrophosphate + CDP-DG(22:5(7Z,10Z,13Z,16Z,19Z)/18:0); catalysed by Phosphatidate cytidylyltransferase 2 (CDS2)
5. CDP-DG(22:5(7Z,10Z,13Z,16Z,19Z)/18:0) + Glycerol 3-phosphate => PGP(22:5(7Z,10Z,13Z,16Z,19Z)/18:0) + Cytidine monophosphate; catalysed by CDP-diacylglycerol--glycerol-3-phosphate 3-phosphatidyltransferase, mitochondrial (PGS1)

Proteins:
Glycerol-3-phosphate dehydrogenase [NAD(+)], cytoplasmic (GPD1, P21695); 1-Acyl-sn-glycerol-3-phosphate acyltransferase epsilon (AGPAT5, Q9NUQ2); Phosphatidate cytidylyltransferase 2 (CDS2, O95674); CDP-diacylglycerol--glycerol-3-phosphate 3-phosphatidyltransferase, mitochondrial (PGS1, Q32NB8); Phosphatidylglycerophosphatase and protein-tyrosine phosphatase 1 (PTPMT1, Q8WUK0); Cardiolipin synthase (CRLS1, Q9UJA2); Glycerol-3-phosphate acyltransferase

Genes in the diagram:
GPAM

Metabolites:
CDP-DG(22:5(7Z,10Z,13Z,16Z,19Z)/18:0); Clupanodonoyl-CoA; Coenzyme A; Cytidine monophosphate; Cytidine triphosphate; Dihydroxyacetone phosphate; Glycerol 3-phosphate; Hydrogen Ion; LysoPA(22:5(7Z,10Z,13Z,16Z,19Z)/0:0); NAD; NADH; PA(22:5(7Z,10Z,13Z,16Z,19Z)/18:0); PG(16:0/16:0); PGP(22:5(7Z,10Z,13Z,16Z,19Z)/18:0); Phosphate; Pyrophosphate; Stearoyl-CoA; Water

References:
PMID 16678169, PMID 21173190, PMID 22409430, PMID 16460752, PMID 24549054, PMID 7772607, PMID 14702039, PMID 17974005